Phosphonate and phosphinate metabolism in Salmonella paratyphi B (strain ATCC BAA-1250 / SPB7)
Subsystem of Path2Models BMID000000142156, a genome-scale metabolic model of Salmonella paratyphi B (strain ATCC BAA-1250 / SPB7). It holds 4 reactions and 7 genes.
The model assigns no subsystems; reactions are grouped by the KEGG pathway of their KEGG reaction, so a group may be only a fragment of its pathway. Arrows are two-way because the pipeline did not curate directions.

1. Phosphonoacetate phosphonohydrolase, EC 3.11.1.2
   H2O + hydrogen phosphonatoacetate(2-) ⇌ H(+) + acetate + phosphate  (intracellular)
   Genes: SPAB_05288

2. acetyl-CoA:demethylphosphinothricin N-acetyltransferase, EC 2.3.1.-
   H(+) + CoA + N-acetyl demethylphosphinothricin ⇌ acetyl-CoA(4-) + demethyl-phosphinothricin  (intracellular)
   Genes: SPAB_01697 or SPAB_05416

3. (2-Aminoethyl)phosphonate:pyruvate aminotransferase, EC 2.6.1.37
   (2-aminoethyl)phosphonic acid zwitterion + pyruvate ⇌ L-alanine zwitterion + phosphonoacetaldehyde  (intracellular)
   Genes: SPAB_03152 or MetaCyc_GH9O_3144_MONOMER

4. 2-Phosphonoacetaldehyde phosphonohydrolase, EC 3.11.1.1
   H2O + phosphonoacetaldehyde ⇌ H(+) + acetaldehyde + phosphate  (intracellular)
   Genes: SPAB_03150 or MetaCyc_GH9O_3143_MONOMER

Genes: SPAB_05288, SPAB_03150, MetaCyc_GH9O_3143_MONOMER, SPAB_01697, SPAB_05416, SPAB_03152, MetaCyc_GH9O_3144_MONOMER